Gut microbiome atlas model msp_0968c: Sphingolipid metabolism
Organism: Veillonella magna (metagenomic species pangenome msp_0968c)
3 reactions.
The model file names no subsystems; reactions are grouped by the subsystem or pathway that their identifiers have in BiGG, VMH, KEGG or MetaCyc, so a group may be only a fragment of its pathway.

- H2O + LacCer => beta D-Galactose + Glucocerebroside in the cytosol. beta-D-Galactosyl-1,4-beta-D-glucosylceramide galactohydrolase (EC 3.2.1.23), no gene assigned.
- H2O + Glucocerebroside => D-Glucose + Ceramide in the cytosol. D-Glucosyl-N-acylsphingosine glucohydrolase (EC 3.2.1.45), no gene assigned.
- H2O + Sulfatide => Sulfate + H+ + Cerebroside in the cytosol. Sulfatide sulfohydrolase (EC 3.1.6.1, 3.1.6.8), no gene assigned.